A KEGG organism pathway
Organism: Chromobacterium sp. Rain0013 (Prokaryotes > Bacteria > Betaproteobacteria > Chromobacterium)
Genes are placed on KEGG's reference pathway by orthology. The organism may not use every step.
Only part of this genome's gene assignments is listed here.

[Reactions]
5-Methoxy-2-methyl-3-(all-trans-polyprenyl)benzene-1,4-diol => 3-Demethylubiquinol. 5-Methoxy-2-methyl-3-(all-trans-polyprenyl)benzene-1,4-diol + Reduced acceptor + Oxygen <=> 3-Demethylubiquinol + Acceptor + H2O (R12067, EC 1.14.99.60). Catalysed by 3-demethoxyubiquinol 3-hydroxylase: ubiF (DXT74_20970).
Links 2-Polyprenyl-3-methyl-6-methoxy-1,4-benzoquinone and 2-Polyprenyl-3-methyl-5-hydroxy-6-methoxy-1,4-benzoquinone. 2-Polyprenyl-3-methyl-6-methoxy-1,4-benzoquinone + Reduced acceptor + Oxygen <=> 2-Polyprenyl-3-methyl-5-hydroxy-6-methoxy-1,4-benzoquinone + Acceptor + H2O (R08775, EC 1.14.13.-). Catalysed by 3-demethoxyubiquinol 3-hydroxylase: ubiF.

This pathway is Ubiquinone and other terpenoid-quinone biosynthesis - Chromobacterium sp. Rain0013.
KEGG pathway chru00130
Class: Metabolism > Metabolism of cofactors and vitamins
